AGORA2 Salmonella enterica subsp enterica serovar Montevideo str LQC 10: genome-scale metabolic model of Salmonella enterica subsp enterica serovar Montevideo str LQC 10 (version 2.01)
AGORA2 reconstructs the metabolism of human-associated microbes: drafts from KBase/ModelSEED refined with the DEMETER pipeline (Heinken et al. 2023, PMID 36658342).

The model has 3500 reactions, 3098 metabolites and 1419 genes. Metabolites by compartment: cytosol 2034, extracellular space 532, periplasm 532.

Subsystems (reactions, genes):
- Transport, periplasmatic: 1086, 0
- Exchange/demand reaction: 548, 112
- Glycerophospholipid metabolism: 204, 66
- Drug metabolism: 183, 4
- Fatty acid synthesis: 131, 11
- Nucleotide interconversion: 86, 71
- Arginine and proline metabolism: 44, 70
- Xenobiotics metabolism: 43, 40
- Cell wall biosynthesis: 38, 37
- Glycolysis/gluconeogenesis: 37, 61
- Vitamin B12 metabolism: 36, 30
- Valine, leucine, and isoleucine metabolism: 34, 37
- Pyruvate metabolism: 34, 67
- Reactions with no subsystem: 34, 23
- Pentose phosphate pathway: 33, 44
- Pentose and glucuronate interconversions: 30, 53
- Lipopolysaccharide biosynthesis: 30, 32
- Methionine and cysteine metabolism: 29, 38
- Fructose and mannose metabolism: 29, 58
- Folate metabolism: 28, 30
- Ubiquinone and other terpenoid-quinone biosynthesis: 24, 19
- Citric acid cycle: 23, 38
- Starch and sucrose metabolism: 23, 27
- Flavonoid, isoflavonoid, and polyphenol metabolism: 23, 21
- Pyrimidine synthesis: 23, 21
- Lysine metabolism: 22, 24
- NAD metabolism: 22, 32
- Fatty acid oxidation: 21, 20
- Tyrosine metabolism: 20, 34
- Glycine, serine, alanine, and threonine metabolism: 20, 37
- Biotin metabolism: 19, 13
- Aminosugar metabolism: 19, 29
- Histidine metabolism: 19, 26
- Terpenoid backbone biosynthesis: 19, 18
- Peptide metabolism: 18, 9
- Purine catabolism: 17, 22
- Miscellaneous: 17, 29
- Phenylalanine metabolism: 17, 29
- Propanoate metabolism: 16, 38
- Pyrimidine catabolism: 16, 21
- Tryptophan metabolism: 16, 27
- Vitamin B6 metabolism: 15, 21
- Vitamin B2 metabolism: 15, 18
- Thiamine metabolism: 15, 22
- Glutamate metabolism: 14, 21
- CoA synthesis: 13, 13
- Glyoxylate and dicarboxylate metabolism: 13, 35
- Glutathione metabolism: 13, 24
- Sulfur metabolism: 13, 21
- Purine synthesis: 13, 14
- Alanine and aspartate metabolism: 12, 21
- Galactose metabolism: 12, 19
- Inositol phosphate metabolism: 12, 13
- Sphingolipid metabolism: 11, 9
- Butanoate metabolism: 9, 10
- Heme synthesis: 9, 11
- Ascorbate and aldarate metabolism: 8, 11
- Aminobenzoate degradation: 8, 9
- Beta-alanine metabolism: 8, 17
- Urea cycle: 8, 20
- N-glycan degradation: 8, 9
- Others: 7, 10
- Plant polysaccharide degradation: 6, 4
- Nucleotide sugar metabolism: 6, 10
- Unassigned: 6, 18
- Methane metabolism: 5, 5
- Cholesterol metabolism: 5, 7
- O-glycan degradation: 5, 4
- Nucleotide salvage pathway: 4, 6
- Phenylpropanoid biosynthesis: 4, 2
- Steroid metabolism: 4, 6
- Squalene and cholesterol synthesis: 4, 7
- Geraniol degradation: 4, 9
- Nitrogen metabolism: 4, 4
- Vitamin A metabolism: 4, 10
- Naphthalene degradation: 4, 2
- Zeatin biosynthesis: 3, 3
- Fluorobenzoate degradation: 3, 1
- Tetrahydrobiopterin metabolism: 3, 2
- Primary amine metabolism: 3, 3
- Bile acid metabolism: 3, 2
- Fatty acid biosynthesis: 3, 2
- Taurine and hypotaurine metabolism: 3, 7
- Selenoamino acid metabolism: 3, 4
- ROS detoxification: 3, 8
- Polycyclic aromatic hydrocarbon degradation: 2, 1
- Toluene degradation: 2, 3
- Atrazine degradation: 2, 2
- Benzoate degradation: 2, 2
- Oxidative phosphorylation: 2, 4
- Biosynthesis of siderophore group nonribosomal peptides: 2, 3
- Nicotine degradation: 2, 2
- tRNA Charging: 2, 3
- Xylene degradation: 2, 1
- Histone phosphorylation: 2, 6
- Limonene and pinene degradation: 2, 3
- CoA catabolism: 2, 3
- Carbon fixation pathways in prokaryotes: 1, 4
- alpha-Linolenic acid metabolism: 1, 1
- Glycine, serine and threonine metabolism: 1, 1
- Phosphonate and phosphinate metabolism: 1, 1
- Transport, extracellular: 1, 0
- C5-branched dibasic acid metabolism: 1, 2
- Inorganic ion metabolism: 1, 1
- Arachidonic acid metabolism: 1, 2
- D-Arginine and D-ornithine metabolism: 1, 2
- Oxalate metabolism: 1, 2
- Cyanoamino acid metabolism: 1, 2
- Aminophosphonate metabolism: 1, 2
- Lipoate metabolism: 1, 2
- Phosphatidylinositol phosphate metabolism: 1, 1
- Carbon fixation in photosynthetic organisms: 1, 1
- Isoquinoline alkaloid biosynthesis: 1, 1
- Bile acid synthesis: 1, 6